Complex alcohol metabolism in Saccharomyces cerevisiae S288C
Subsystem of The Consensus Genome-Scale Metabolic Model of Yeast (hongzhonglu/digital_cell_course), a genome-scale metabolic model of Saccharomyces cerevisiae S288C. It holds 11 reactions and 12 genes.

1. 3-methyl-2-oxobutanoate decarboxylase (r_0062), EC 4.1.1.-, 4.1.1.1, 4.1.1.43, 4.1.1.74
   3-methyl-2-oxobutanoate + H+ => CO2 + isobutyraldehyde  (cytoplasm)
   Genes: PDC6 or PDC1 or PDC5
   Evidence: PMID 12902239

2. aldehyde dehydrogenase (isobutyl alcohol, NAD) (r_0182), EC 1.1.1.-, 1.1.1.1, 1.1.1.284
   H+ + isobutyraldehyde + NADH => isobutanol + NAD  (cytoplasm)
   Genes: ADH5 or SFA1 or ADH1
   Evidence: PMID 12702265

3. aldehyde dehydrogenase (isobutyl alcohol, NADP) (r_0184), EC 1.1.1.2
   H+ + isobutyraldehyde + NADPH => isobutanol + NADP(+)  (cytoplasm)
   Genes: ADH7 or ADH6
   Evidence: PMID 11742541, 12423374

4. 3-methyl-2-oxopentanoate decarboxylase (r_0064), EC 4.1.1.-, 4.1.1.1, 4.1.1.43, 4.1.1.74
   (S)-3-methyl-2-oxopentanoate + H+ => 2-methylbutanal + CO2  (cytoplasm)
   Genes: THI3 or PDC6 or PDC1 or PDC5
   Evidence: PMID 12902239

5. aldehyde dehydrogenase (2-methylbutanol, NAD) (r_0166), EC 1.1.1.-, 1.1.1.1, 1.1.1.284
   2-methylbutanal + H+ + NADH => 2-methylbutanol + NAD  (cytoplasm)
   Genes: ADH5 or SFA1 or ADH1
   Evidence: PMID 12702265

6. aldehyde dehydrogenase (2-methylbutanol, NADP) (r_0168), EC 1.1.1.-, 1.1.1.2
   2-methylbutanal + H+ + NADPH => 2-methylbutanol + NADP(+)  (cytoplasm)
   Genes: ADH7 or YPR1 or ADH6
   Evidence: PMID 12210903, 12423374

7. aldehyde dehydrogenase (2-methylbutanol, NAD) (r_0167), EC 1.1.1.1
   2-methylbutanal + H+ + NADH => 2-methylbutanol + NAD  (mitochondrion)
   Genes: ADH4 or ADH3
   Evidence: PMID 12499363

8. aldehyde dehydrogenase (isoamyl alcohol, NAD) (r_0179), EC 1.1.1.-, 1.1.1.1, 1.1.1.284
   3-methylbutanal + H+ + NADH => isoamylol + NAD  (cytoplasm)
   Genes: ADH5 or SFA1 or ADH1
   Evidence: PMID 12702265
   Note: MetaNetX ID curated (PR #220)

9. aldehyde dehydrogenase (isoamyl alcohol, NAD) (r_0180), EC 1.1.1.1
   3-methylbutanal + H+ + NADH => isoamylol + NAD  (mitochondrion)
   Genes: ADH4 or ADH3
   Evidence: PMID 12499363
   Note: MetaNetX ID curated (PR #220)

10. aldehyde dehydrogenase (isoamyl alcohol, NADP) (r_0181), EC 1.1.1.2
   3-methylbutanal + H+ + NADPH => isoamylol + NADP(+)  (cytoplasm)
   Genes: ADH7 or ADH6
   Evidence: PMID 11742541, 12423374
   Note: MetaNetX ID curated (PR #220)

11. aldehyde dehydrogenase (isobutyl alcohol, NAD) (r_0183), EC 1.1.1.1
   H+ + isobutyraldehyde + NADH => isobutanol + NAD  (mitochondrion)
   Genes: ADH4 or ADH3
   Evidence: PMID 12499363

Genes: PDC6, PDC1, PDC5, THI3, ADH5, SFA1, ADH1, ADH4, ADH3, ADH7, YPR1, ADH6